Pathway: Taurine and hypotaurine metabolism - Kitasatospora sp. NA04385
KEGG pathway kis00430
Organism: Kitasatospora sp. NA04385 (Prokaryotes > Bacteria > Actinomycetota > Kitasatospora)
Genes are placed on KEGG's reference pathway by orthology. The organism may not use every step.
Class: Metabolism > Metabolism of other amino acids

Phosphate acetyltransferase-acetate kinase pathway, acetyl-CoA => acetate (module M00579, complete in this genome):
Step 1: Acetyl-CoA <=> Acetyl phosphate. Acetyl-CoA + Orthophosphate <=> CoA + Acetyl phosphate (R00230, EC 2.3.1.8). Catalysed by phosphate acetyltransferase: pta (HUT16_23335).
Step 2: Acetyl phosphate <=> Acetate. ATP + Acetate <=> ADP + Acetyl phosphate (R00315, EC 2.7.2.1). Catalysed by acetate kinase: HUT16_23330.

Further reactions:
- L-Cysteate => Taurine. L-Cysteate <=> Taurine + CO2 (R01682, EC 4.1.1.15). Catalysed by glutamate decarboxylase: HUT16_10740.
- 2-Oxoglutarate + Taurine => L-Glutamate + Sulfoacetaldehyde. Taurine + 2-Oxoglutarate <=> Sulfoacetaldehyde + L-Glutamate (R01684, EC 2.6.1.55). Catalysed by taurine---2-oxoglutarate transaminase: HUT16_24345.
- L-Glutamate => 2-Oxoglutarate. L-Glutamate + NAD+ + H2O <=> 2-Oxoglutarate + Ammonia + NADH + H+ (R00243, EC 1.4.1.2). Catalysed by glutamate dehydrogenase: HUT16_12480.
- Taurine => 5-L-Glutamyl-taurine. (5-L-Glutamyl)-peptide + Taurine <=> Peptide + 5-L-Glutamyl-taurine (R01687, EC 2.3.2.2). Catalysed by gamma-glutamyltranspeptidase / glutathione hydrolase: ggt (HUT16_30265).
- L-Alanine <=> Pyruvate. L-Alanine + NAD+ + H2O <=> Pyruvate + Ammonia + NADH + H+ (R00396, EC 1.4.1.1). Catalysed by alanine dehydrogenase: ald (HUT16_26855).
- 3-Sulfino-L-alanine => Hypotaurine. 3-Sulfino-L-alanine <=> Hypotaurine + CO2 (R02466, EC 4.1.1.15). Catalysed by glutamate decarboxylase: HUT16_10740.

Compounds on the reference map, across all species:
Pyruvate; Acetyl-CoA; L-Glutamate; 2-Oxoglutarate; Acetate; L-Alanine; Acetaldehyde; Sulfite; L-Cysteine; Acetyl phosphate; Taurine; L-Cysteate; Hypotaurine; Sulfoacetaldehyde; 3-Sulfino-L-alanine; Cysteamine; Taurocyamine; N-Phosphotaurocyamine; Taurocholate; 2-Hydroxyethanesulfonate; 5-L-Glutamyl-taurine; Aminoacetaldehyde; Sulfoacetate; Sulfoacetyl-CoA

Modules complete in this genome:
- Phosphate acetyltransferase-acetate kinase pathway, acetyl-CoA => acetate (M00579)

Related pathways:
- Cysteine and methionine metabolism; Cyanoamino acid metabolism; Glutathione metabolism; Pyruvate metabolism; Sulfur metabolism
